One subsystem of 306537.10 (emmamglass/ProbioticsAndWomensHealth), a genome-scale metabolic model of Corynebacterium jeikeium K411: 3 reactions and 2 genes.
The model file names no subsystems; reactions are grouped by the subsystem or pathway that their identifiers have in BiGG, VMH, KEGG or MetaCyc, so a group may be only a fragment of its pathway.
Gene identifiers with a prefix, such as cjk:jk1661, appear to be sequence matches in KEGG and can belong to other species.

1. Biotin:CoA ligase (AMP-forming), EC 6.2.1.11, 6.3.4.10, 6.3.4.11
   BIOT + ATP -> Biotinyl-5-AMP + PPi  (cytosol)
   Genes: cjk:jk1661

2. Biotinyl-5'-AMP:apo-[carboxylase] ligase (AMP-forming), EC 6.3.4.10, 6.3.4.11, 6.3.4.15
   Apo-[carboxylase] + Biotinyl-5-AMP <-> Holo-[carboxylase] + AMP + 2 H+  (cytosol)
   Genes: cjk:jk1661

3. 7,8-Diaminononanoate:carbon-dioxide cyclo-ligase, EC 6.3.3.3
   7-8-Diaminononanoate + ATP + CO2 -> Dethiobiotin + ADP + Phosphate + 3 H+  (cytosol)
   Genes: sgl:SG1466

Subsystem: Biotin metabolism